One subsystem of Gut microbiome atlas model msp_0414, a genome-scale metabolic model of Duodenibacillus massiliensis (metagenomic species pangenome msp_0414): 4 reactions.
The model file names no subsystems; reactions are grouped by the subsystem or pathway that their identifiers have in BiGG, VMH, KEGG or MetaCyc, so a group may be only a fragment of its pathway.

1. 4-Nitrophenyl phosphate phosphohydrolase, EC 3.1.3.1, 3.1.3.2, 3.1.3.41
   H2O + 4-Nitrophenyl phosphate -> Phosphate + H+ + PNP  (cytosol)

2. anthranilyl-CoA,NADH:oxygen oxidoreductase (de-aromatizing), EC 1.14.13.40
   2 NADH + O2 + 2 H+ + Anthranilyl-CoA -> H2O + 2 NAD + 2-Amino-5-oxo-cyclohex-1-enecarboxy-CoA  (cytosol)

3. anthranilyl-CoA,NADH:oxygen oxidoreductase (de-aromatizing), EC 1.14.13.40
   2 NADPH + O2 + 2 H+ + Anthranilyl-CoA -> H2O + 2 NADP + 2-Amino-5-oxo-cyclohex-1-enecarboxy-CoA  (cytosol)

4. 3-hydroxy-5-oxohexanoyl-CoA:acetate CoA-transferase, EC 2.8.3.8
   Acetyl-CoA + 3-Hydroxy-5-oxohexanoate <-> Acetate + 3-Hydroxy-5-oxohexanoyl-CoA  (cytosol)

Subsystem: Aminobenzoate degradation